A KEGG organism pathway
Organism: Cellulomonas sp. JZ18 (Prokaryotes > Bacteria > Actinomycetota > Cellulomonas)
Projected from a reference pathway through KEGG orthologs, so not all of it need apply to this organism.
Only part of this genome's gene assignments is listed here.

Reactions
- 5-Oxopentanoate <=> Glutarate. 5-Oxopentanoate + NAD+ + H2O <=> Glutarate + NADH + H+ (R02401, EC 1.2.1.20). Catalysed by succinate-semialdehyde dehydrogenase / glutarate-semialdehyde dehydrogenase: GC089_10910.
- Enzyme N6-(dihydrolipoyl)lysine => Enzyme N6-(lipoyl)lysine. Enzyme N6-(dihydrolipoyl)lysine + NAD+ <=> Enzyme N6-(lipoyl)lysine + NADH + H+ (R07618, EC 1.8.1.4). Catalysed by dihydrolipoyl dehydrogenase: lpdA (GC089_07505).

The pathway described above: Lysine degradation - Cellulomonas sp. JZ18
KEGG pathway cej00310
Class: Metabolism > Amino acid metabolism
